Lipopolysaccharide Biosynthesis / Recycling in Parabacteroides distasonis
Subsystem of Parabacteroides_distasonis_MODEL (pavan-kumar-s/community_modelling), a genome-scale metabolic model of Parabacteroides distasonis. It holds 10 reactions.
The model file names no subsystems; reactions are grouped by the subsystem or pathway that their identifiers have in BiGG, VMH, KEGG or MetaCyc, so a group may be only a fragment of its pathway.

1. LPS heptose kinase I (LPS core synthesis)
   heptosyl-heptosyl-kdo2-lipidA + ATP → phospho-heptosyl-heptosyl-kdo2-lipidA + 4 H+ + ADP  (cytosol)

2. heptosyltransferase III (LPS core synthesis)
   ADP-L-glycero-D-manno-heptose + phospho-heptosyl-heptosyl-kdo2-lipidA → ADP + heptosyl-phospho-heptosyl-heptosyl-kdo2-lipidA  (cytosol)

3. LPS heptose kinase II (LPS core synthesis)
   ATP + heptosyl-phospho-heptosyl-heptosyl-kdo2-lipidA → H+ + ADP + phospho-heptosyl-phospho-heptosyl-heptosyl-kdo2-lipidA  (cytosol)

4. 3-deoxy-D-manno-octulosonic acid transferase III (LPS core biosynthesis)
   CMP-KDO + phospho-heptosyl-phospho-heptosyl-heptosyl-kdo2-lipidA → CMP + H+ + kdo-phospho-heptosyl-phospho-heptosyl-heptosyl-kdo2-lipidA  (cytosol)

5. rhamnosyltransferase I (LPS core biosynthesis)
   kdo-phospho-heptosyl-phospho-heptosyl-heptosyl-kdo2-lipidA + 4 H+ + dTDP-rhamnose → dTDP + inner core oligosaccharide lipid A  (cytosol)

6. glucosyltransferase I (LPS core synthesis)
   inner core oligosaccharide lipid A + UDP-glucose → 4 H+ + UDP + glucosyl-inner core oligosaccharide lipid A  (cytosol)

7. galactosyltransferase I (LPS core synthesis)
   UDP-glucose + glucosyl-inner core oligosaccharide lipid A → UDP + galactosyl-glucosyl-inner core oligosaccharide lipid A  (cytosol)

8. glucosyltransferase II (LPS core synthesis)
   galactosyl-glucosyl-inner core oligosaccharide lipid A + UDP-glucose → UDP + glucosyl-galactosyl-glucosyl-inner core oligosaccharide lipid A  (cytosol)

9. glucosyltransferase III (LPS core synthesis)
   UDP-glucose + glucosyl-galactosyl-glucosyl-inner core oligosaccharide lipid A → glucosyl-glucosyl-galactosyl-glucosyl-inner core oligosaccharide lipid A + UDP  (cytosol)

10. heptosyltransferase IV (LPS core synthesis)
   glucosyl-glucosyl-galactosyl-glucosyl-inner core oligosaccharide lipid A + ADP-L-glycero-D-manno-heptose → core oligosaccharide lipid A + ADP  (cytosol)